Taurine and hypotaurine metabolism in Ligilactobacillus salivarius
Subsystem of Lactobacillus salivarius strain KLA006 (Tjmoutinho/Lactobacillus), a genome-scale metabolic model of Ligilactobacillus salivarius. It holds 3 reactions and 6 genes.
The model file names no subsystems; reactions are grouped by the subsystem or pathway that their identifiers have in BiGG, VMH, KEGG or MetaCyc, so a group may be only a fragment of its pathway.

1. ATP:acetate phosphotransferase, EC 2.7.2.1, 2.7.2.15
   ATP + Acetate <-> ADP + Acetylphosphate  (cytosol)
   Genes: 1624__SBML_DOTWSBML_DOT__peg_._1608 or 1624__SBML_DOTWSBML_DOT__peg_._1725

2. acetyl-CoA:phosphate acetyltransferase, EC 2.3.1.8
   Phosphate + Acetyl-CoA <-> CoA + Acetylphosphate  (cytosol)
   Genes: 1624__SBML_DOTWSBML_DOT__peg_._499

3. L-arginine:taurine amidinotransferase, EC 2.1.4.1
   L-Arginine + Taurine <-> Ornithine + Taurocyamine  (cytosol)
   Genes: 1624__SBML_DOTWSBML_DOT__peg_._1562 or 1624__SBML_DOTWSBML_DOT__peg_._1563 or 1624__SBML_DOTWSBML_DOT__peg_._1596

Genes: 1624__SBML_DOTWSBML_DOT__peg_._1608, 1624__SBML_DOTWSBML_DOT__peg_._1725, 1624__SBML_DOTWSBML_DOT__peg_._1562, 1624__SBML_DOTWSBML_DOT__peg_._1563, 1624__SBML_DOTWSBML_DOT__peg_._1596, 1624__SBML_DOTWSBML_DOT__peg_._499